Smeli (uditakankananonononono/mega27-02-virtual-cell): Alternate Carbon Metabolism
Organism: Sinorhizobium meliloti 1021
169 reactions and 182 genes.
The model file names no subsystems; reactions are grouped by the subsystem or pathway that their identifiers have in BiGG, VMH, KEGG or MetaCyc, so a group may be only a fragment of its pathway.

1. 1,3-propanediol dehydrogenase
   3-Hydroxypropanal + H+ + Nicotinamide adenine dinucleotide phosphate - reduced ⇌ 1,3-Propanediol + Nicotinamide adenine dinucleotide phosphate  (cytosol)

2. 2-dehydro-D-gluconate reductase (NADH)
   2-Dehydro-D-gluconate + H+ + Nicotinamide adenine dinucleotide - reduced → D-Gluconate + Nicotinamide adenine dinucleotide  (cytosol)
   Genes: SMa2137 or SMc01943

3. 5-keto-D-gluconate 5-reductase
   D-Gluconate + Nicotinamide adenine dinucleotide ⇌ 5-Dehydro-D-gluconate + H+ + Nicotinamide adenine dinucleotide - reduced  (cytosol)
   Genes: SM_b20692 or SM_b21348

4. 5-dehydro-D-gluconate reductase, EC 1.1.1.69
   5-Dehydro-D-gluconate + H+ + Nicotinamide adenine dinucleotide phosphate - reduced → D-Gluconate + Nicotinamide adenine dinucleotide phosphate  (cytosol)
   Genes: SM_b20692 or SMa0513

5. Gluconokinase, EC 2.7.1.12
   ATP + D-Gluconate → 6-Phospho-D-gluconate + ADP + H+  (cytosol)
   Genes: SM_b21119 or SMa0514

6. Phosphogluconate phosphatase
   6-Phospho-D-gluconate + H2O → D-Gluconate + Phosphate  (cytosol)
   Genes: SMc00079

7. L-idonate 5-dehydrogenase, EC 1.1.1.264, 1.1.1.366
   5-Dehydro-D-gluconate + H+ + Nicotinamide adenine dinucleotide - reduced ⇌ L-Idonate + Nicotinamide adenine dinucleotide  (cytosol)
   Genes: SMa0512

8. L-indonate 5-dehydrogenase (NADP), EC 1.1.1.264
   5-Dehydro-D-gluconate + H+ + Nicotinamide adenine dinucleotide phosphate - reduced → L-Idonate + Nicotinamide adenine dinucleotide phosphate  (cytosol)
   Genes: SMa0512

9. 2-dehydro-D-gluconate reductase (NADPH), EC 1.1.1.215
   2-Dehydro-D-gluconate + H+ + Nicotinamide adenine dinucleotide phosphate - reduced → D-Gluconate + Nicotinamide adenine dinucleotide phosphate  (cytosol)
   Genes: SMa2137 or SMc01943

10. 2-Inosose dehydratase, EC 4.2.1.44
   2-Inosose → D-2,3-Diketo 4-deoxy-epi-inositol + H2O  (cytosol)
   Genes: SMc00433

11. Arbutin 6-phosphate glucohydrolase, EC 3.2.1.86
   Arbutin 6-phosphate + H2O → D-Glucose 6-phosphate + Hydroquinone  (cytosol)
   Genes: SM_b21463

12. Fructoselysine phosphate deglycase
   Fructoselysine Phosphate + H2O ⇌ D-Glucose 6-phosphate + L-Lysine  (cytosol)
   Genes: SMc03139

13. Phosphoglucomutase, EC 5.4.2.2, 5.4.2.5, 5.4.2.8
   D-Glucose 1-phosphate ⇌ D-Glucose 6-phosphate  (cytosol)
   Genes: SM_b20747 or SM_b21081 or SMc03925

14. Alpha,alpha-trehalose-phosphate synthase (UDP-forming), EC 2.4.1.15
   D-Glucose 6-phosphate + UDPglucose → H+ + Alpha,alpha'-Trehalose 6-phosphate + UDP  (cytosol)
   Genes: SMa0233

15. Trehalose-6-phosphate hydrolase, EC 3.2.1.122, 3.2.1.93
   H2O + Alpha,alpha'-Trehalose 6-phosphate → D-Glucose 6-phosphate + D-Glucose  (cytosol)
   Genes: SMc01532 or SMc03064

16. Xylose isomerase, EC 5.3.1.5
   D-Glucose ⇌ D-Fructose  (cytosol)
   Genes: SMc03163

17. Hexokinase (D-fructose:ATP), EC 2.7.1.1, 2.7.1.4
   ATP + D-Fructose → ADP + D-Fructose 6-phosphate + H+  (cytosol)
   Genes: SMc02164 or SMc02880 or SMc03109

18. Allulose 6-phosphate epimerase, EC 5.1.3.-
   Allulose 6-phosphate ⇌ D-Fructose 6-phosphate  (cytosol)

19. D-fructose 6-phosphate phosphatase
   D-Fructose 6-phosphate + H2O → D-Fructose + Phosphate  (cytosol)
   Genes: SM_b21214 or SMc04299

20. Mannose-6-phosphate isomerase, EC 5.3.1.8
   D-Mannose 6-phosphate ⇌ D-Fructose 6-phosphate  (cytosol)
   Genes: SM_b21082 or SM_b21581

21. Sorbitol-6-phosphate dehydrogenase, EC 1.1.1.140
   Nicotinamide adenine dinucleotide + D-Sorbitol 6-phosphate ⇌ D-Fructose 6-phosphate + H+ + Nicotinamide adenine dinucleotide - reduced  (cytosol)
   Genes: SMc02322

22. Trehalose-phosphatase, EC 3.1.3.12
   H2O + Alpha,alpha'-Trehalose 6-phosphate → Phosphate + Trehalose  (cytosol)
   Genes: SM_b21184

23. Maltose trehalose isomerase, EC 5.4.99.16
   Trehalose ⇌ Maltose  (cytosol)
   Genes: SM_b20099

24. Alpha,alpha-trehalase, EC 3.2.1.28
   H2O + Trehalose → 2 D-Glucose  (cytosol)

25. N-acetylmuramate 6-phosphate hydrolase, EC 4.2.1.126
   N-acetylmuramate 6-phosphate + H2O → N-Acetyl-D-glucosamine 6-phosphate + D-Lactate  (cytosol)
   Genes: SMc02874

26. N-acetylglucosamine-6-phosphate deacetylase, EC 3.5.1.25
   N-Acetyl-D-glucosamine 6-phosphate + H2O → Acetate + D-Glucosamine 6-phosphate  (cytosol)
   Genes: SMa0380 or SMc02878

27. N-acetylmannosamine 6-phosphate epimerase, EC 5.1.3.9
   N-Acetyl-D-mannosamine 6-phosphate ⇌ N-Acetyl-D-glucosamine 6-phosphate  (cytosol)

28. N-Acetylneuraminate lyase, EC 4.1.3.3
   N-Acetylneuraminate → N-Acetyl-D-mannosamine + Pyruvate  (cytosol)
   Genes: SM_b20299

29. N-acetyl-D-mannosamine kinase, EC 2.7.1.60
   N-Acetyl-D-mannosamine + ATP → N-Acetyl-D-mannosamine 6-phosphate + ADP + H+  (cytosol)
   Genes: SM_b21222 or SMc02172

30. 2-dehydro-3-deoxy-6-phosphogalactonate aldolase, EC 4.1.2.21, 4.1.2.55
   2-Dehydro-3-deoxy-D-galactonate 6-phosphate ⇌ Glyceraldehyde 3-phosphate + Pyruvate  (cytosol)
   Genes: SMc00882

31. Tagatose-bisphosphate aldolase, EC 4.1.2.40
   D-Tagatose 1,6-biphosphate ⇌ Dihydroxyacetone phosphate + Glyceraldehyde 3-phosphate  (cytosol)
   Genes: SM_b21373

32. L-fuculose 1-phosphate aldolase, EC 4.1.2.17
   L-Fuculose 1-phosphate ⇌ Dihydroxyacetone phosphate + L-Lactaldehyde  (cytosol)
   Genes: SM_b20666 or SMa1976 or SMc01621

33. Glycerol-3-phosphate dehydrogenase (NADP), EC 1.1.1.94
   Glycerol 3-phosphate + Nicotinamide adenine dinucleotide phosphate ⇌ Dihydroxyacetone phosphate + H+ + Nicotinamide adenine dinucleotide phosphate - reduced  (cytosol)
   Genes: SMc03229

34. Rhamnulose-1-phosphate aldolase, EC 4.1.2.19
   L-Rhamnulose 1-phosphate ⇌ Dihydroxyacetone phosphate + L-Lactaldehyde  (cytosol)

35. Lactaldehyde dehydrogenase, EC 1.2.1.22
   H2O + L-Lactaldehyde + Nicotinamide adenine dinucleotide → 2 H+ + L-Lactate + Nicotinamide adenine dinucleotide - reduced  (cytosol)
   Genes: SM_b20891 or SM_b21301 or SM_b21539 or SMa1415 or SMa1731 or SMa2213 or SMc00094 or SMc02689

36. Lacaldehyde reductase (S-propane-1,2-diol forming), EC 1.1.1.77
   H+ + L-Lactaldehyde + Nicotinamide adenine dinucleotide - reduced ⇌ (S)-Propane-1,2-diol + Nicotinamide adenine dinucleotide  (cytosol)
   Genes: SM_b20170 or SMa0263 or SMc01270

37. Methylisocitrate lyase, EC 4.1.3.30
   Methylisocitrate ⇌ Pyruvate + Succinate  (cytosol)
   Genes: SMc00768 or SMc01727 or SMc02687

38. Adenosine hydrolase, EC 3.2.2.1, 3.2.2.7, 3.2.2.8
   Adenosine + H2O → Adenine + D-Ribose  (cytosol)
   Genes: SM_b21277 or SMc01105 or SMc03175

39. Ribokinase, EC 2.7.1.15
   ATP + D-Ribose → ADP + H+ + Alpha-D-Ribose 5-phosphate  (cytosol)
   Genes: SM_b21462 or SMc01103

40. Phosphopentomutase, EC 5.4.2.2, 5.4.2.7
   Alpha-D-Ribose 1-phosphate ⇌ Alpha-D-Ribose 5-phosphate  (cytosol)
   Genes: SM_b21081 or SMc03925 or SMc04119

41. Ribose 5-phosphate phosphatase
   H2O + Alpha-D-Ribose 5-phosphate → Phosphate + D-Ribose  (cytosol)
   Genes: SM_b21214 or SMc04299

42. Alcohol dehydrogenase (methanol), EC 1.1.1.244
   Methanol + Nicotinamide adenine dinucleotide ⇌ Formaldehyde + H+ + Nicotinamide adenine dinucleotide - reduced  (cytosol)
   Genes: SMc01270

43. Alcohol dehydrogenase (glycerol), EC 1.1.1.21, 1.1.1.72
   D-Glyceraldehyde + H+ + Nicotinamide adenine dinucleotide - reduced ⇌ Glycerol + Nicotinamide adenine dinucleotide  (cytosol)
   Genes: SM_b20170 or SM_b20891 or SMa1296 or SMc01270 or SMc01582 or SMc02689 or SMc03929

44. Glycerol dehydrogenase, EC 1.1.1.6
   Glycerol + Nicotinamide adenine dinucleotide → Dihydroxyacetone + H+ + Nicotinamide adenine dinucleotide - reduced  (cytosol)
   Genes: SMc02038

45. Dihydroxyacetone phosphotransferase, EC 2.7.1.121
   Dihydroxyacetone + Phosphoenolpyruvate → Dihydroxyacetone phosphate + Pyruvate  (cytosol)
   Genes: SM_b20314 or (SM_b20307 and SM_b20312 and SMc02437) or (SM_b20313 and SMc02437 and SMc02754) or (SM_b20312 and SM_b20313 and SMc02437 and SMc02754)

46. Glycerol kinase, EC 2.7.1.30
   ATP + Glycerol → ADP + Glycerol 3-phosphate + H+  (cytosol)
   Genes: SM_b21009

47. Glycerol-3-phosphatase, EC 3.1.3.2, 3.1.3.21
   Glycerol 3-phosphate + H2O → Glycerol + Phosphate  (cytosol)
   Genes: SMc01617 or SMc04299

48. Alcohol dehydrogenase (butanol), EC 1.1.1.-
   Butanol + Nicotinamide adenine dinucleotide ⇌ Butanal + H+ + Nicotinamide adenine dinucleotide - reduced  (cytosol)
   Genes: SMc01582

49. Aldehyde dehydrogenase (butanal, NAD)
   Butanal + H2O + Nicotinamide adenine dinucleotide → Butyrate (n-C4:0) + 2 H+ + Nicotinamide adenine dinucleotide - reduced  (cytosol)
   Genes: SMa2213

50. Acetyl-CoA:butyrate-CoA transferase, EC 2.8.3.8
   Acetyl-CoA + Butyrate (n-C4:0) → Acetate + Butanoyl-CoA  (cytosol)

51. Aldehyde dehydrogenase (phenylacetaldehyde, NAD), EC 1.2.1.39, 1.2.1.5
   H2O + Nicotinamide adenine dinucleotide + Phenylacetaldehyde ⇌ 2 H+ + Nicotinamide adenine dinucleotide - reduced + Phenylacetic acid  (cytosol)
   Genes: SMa1415 or SMa2213 or SMc00094 or SMc02689 or SMc04397

52. Aldehyde dehydrogenase (propanal, NADP)
   H2O + Nicotinamide adenine dinucleotide phosphate + Propanal → 2 H+ + Nicotinamide adenine dinucleotide phosphate - reduced + Propionate (n-C3:0)  (cytosol)
   Genes: SMc02689

53. Acetate-CoA ligase (ADP-forming), EC 6.2.1.13
   ATP + Coenzyme A + Propionate (n-C3:0) → ADP + Phosphate + Propanoyl-CoA  (cytosol)
   Genes: SMc04093

54. Propanoyl-CoA:NADP+ 2-oxidoreductase, EC 1.3.1.-, 1.3.1.84
   Nicotinamide adenine dinucleotide phosphate + Propanoyl-CoA ⇌ H+ + Nicotinamide adenine dinucleotide phosphate - reduced + Propenoyl-CoA  (cytosol)

55. Phosphate acetyltransferase, EC 2.3.1.222, 2.3.1.8
   Phosphate + Propanoyl-CoA → Coenzyme A + Propanoyl phosphate  (cytosol)
   Genes: SM_b21532 or SMc00169

56. Propionate kinase, EC 2.7.2.15
   ADP + Propanoyl phosphate ⇌ ATP + Propionate (n-C3:0)  (cytosol)
   Genes: SM_b21184

57. Allose kinase, EC 2.7.1.55
   D-Allose + ATP → ADP + D-Allose 6-phosphate + H+  (cytosol)
   Genes: SMc03817

58. Allose 6-phosphate isomerase, EC 5.3.1.6
   D-Allose 6-phosphate ⇌ Allulose 6-phosphate  (cytosol)
   Genes: SMc01613

59. Allantoate amidohydrolase, EC 3.5.3.9
   Allantoate + 2 H2O + 2 H+ → CO2 + 2 Ammonium + (-)-Ureidoglycolate  (cytosol)
   Genes: SM_b20684 or SMc01820

60. Altronate hydrolase, EC 4.2.1.7
   D-Altronate → 2-Dehydro-3-deoxy-D-gluconate + H2O  (cytosol)
   Genes: SMc02776

61. 2-dehydro-3-deoxygluconokinase, EC 2.7.1.178, 2.7.1.45
   2-Dehydro-3-deoxy-D-gluconate + ATP → 2-Dehydro-3-deoxy-D-gluconate 6-phosphate + ADP + H+  (cytosol)
   Genes: SM_b21374 or SMc01531

62. L-arabinose isomerase, EC 5.3.1.4, 5.3.1.5
   L-Arabinose ⇌ L-Ribulose  (cytosol)

63. L-ribulokinase (L-ribulose), EC 2.7.1.16
   ATP + L-Ribulose → ADP + H+ + L-Ribulose 5-phosphate  (cytosol)
   Genes: SM_b20852

64. L-ribulose-phosphate 4-epimerase, EC 5.1.3.4
   L-Ribulose 5-phosphate ⇌ D-Xylulose 5-phosphate  (cytosol)

65. Arginine deiminase, EC 3.5.3.6
   L-Arginine + H2O → L-Citrulline + Ammonium  (cytosol)
   Genes: SMa1670

66. L-ascorbate 6-phosphate lactonase, EC 3.1.1.-
   L-ascorbate-6-phosphate + H2O → 3-keto-L-gulonate-6-phosphate + H+  (cytosol)
   Genes: SMc02332

67. 3-keto-L-gulonate 6-phosphate decarboxylase, EC 4.1.1.85
   3-keto-L-gulonate-6-phosphate + H+ → CO2 + L-Xylulose 5-phosphate  (cytosol)

68. L-xylulose 5-phosphate 3-epimerase, EC 5.-.-.-, 5.1.3.22
   L-Xylulose 5-phosphate → L-Ribulose 5-phosphate  (cytosol)

69. 6-phospho-beta-glucosidase
   6-Phospho-beta-D-glucosyl-(1,4)-D-glucose + H2O → D-Glucose 6-phosphate + D-Glucose  (cytosol)
   Genes: SM_b21463

70. 3,5-cyclic-nucleotide phosphodiesterase
   Cyclic diguanosine monophosphate + H2O → 5-Phosphoguanylyl(3->5)guanosine + H+  (cytosol)
   Genes: SM_b20389 or SM_b20610 or SM_b21200 or SMa1548 or SMc00038 or SMc02147 or SMc03141

71. Cytidine hydrolase, EC 3.2.2.3, 3.2.2.8
   Cytidine + H2O → Cytosine + D-Ribose  (cytosol)
   Genes: SM_b21277 or SMc01105 or SMc03175

72. 2-Deoxy-5-Keto-D-gluconate kinase, EC 2.7.1.92
   ATP + 2-Deoxy-5-keto-D-gluconic acid → ADP + 2-Deoxy-5-keto-D-gluconic acid 6-phosphate + H+  (cytosol)
   Genes: SMc00432 or SMc01165

73. 2-Deoxy-5-keto-D-gluconate 6-phosphate aldolase, EC 4.1.2.29
   2-Deoxy-5-keto-D-gluconic acid 6-phosphate → Dihydroxyacetone phosphate + Malonate semialdehyde  (cytosol)

74. Diacetylchitobiose-6-phosphate hydrolase
   Diacetylchitobiose-6-phosphate + H2O → N-Acetyl-D-glucosamine 6-phosphate + N-Acetyl-D-glucosamine  (cytosol)

75. 2,4-dihydroxyhept-2-ene-1,7-dioic acid aldolase, EC 4.1.2.52
   2,4-Dihydroxyhept-2-enedioate → Pyruvate + Succinic semialdehyde  (cytosol)
   Genes: SMc02778

76. 2,5-diketo-D-gluconate reductase
   2,5-diketo-D-gluconate + H+ + Nicotinamide adenine dinucleotide phosphate - reduced → 2-Dehydro-L-gulonate + Nicotinamide adenine dinucleotide phosphate  (cytosol)
   Genes: SMa1410 or SMc00101

77. 2-Dehydro-L-gulonate reductase to gluconate (NADH)
   2-Dehydro-L-gulonate + H+ + Nicotinamide adenine dinucleotide - reduced → D-Gluconate + Nicotinamide adenine dinucleotide  (cytosol)
   Genes: SMa2137 or SMc01943

78. 2-Dehydro-L-gulonate reductase to gluconate (NADPH)
   2-Dehydro-L-gulonate + H+ + Nicotinamide adenine dinucleotide phosphate - reduced → D-Gluconate + Nicotinamide adenine dinucleotide phosphate  (cytosol)
   Genes: SMa2137 or SMc01943

79. 2-dehydro-L-gulonate reductase (NADH)
   2-Dehydro-L-gulonate + H+ + Nicotinamide adenine dinucleotide - reduced → L-Idonate + Nicotinamide adenine dinucleotide  (cytosol)
   Genes: SMa2137 or SMc01943

80. 2-dehydro-L-gulonate reductase (NADPH)
   2-Dehydro-L-gulonate + H+ + Nicotinamide adenine dinucleotide phosphate - reduced → L-Idonate + Nicotinamide adenine dinucleotide phosphate  (cytosol)
   Genes: SMa2137 or SMc01943

81. 2,5-diketo-D-gluconate reductase (NADH)
   2,5-diketo-D-gluconate + H+ + Nicotinamide adenine dinucleotide - reduced → 5-Dehydro-D-gluconate + Nicotinamide adenine dinucleotide  (cytosol)
   Genes: SMa2137 or SMc01943

82. 2,5-diketo-D-gluconate reductase (NADPH), EC 1.1.1.215
   2,5-diketo-D-gluconate + H+ + Nicotinamide adenine dinucleotide phosphate - reduced → 5-Dehydro-D-gluconate + Nicotinamide adenine dinucleotide phosphate  (cytosol)
   Genes: SMa2137 or SMc01943

83. Deoxyribokinase, EC 2.7.1.15
   ATP + Deoxyribose → 2-Deoxy-D-ribose 5-phosphate + ADP + H+  (cytosol)
   Genes: SM_b21462

84. Deoxyribose-phosphate aldolase, EC 4.1.2.4
   2-Deoxy-D-ribose 5-phosphate → Acetaldehyde + Glyceraldehyde 3-phosphate  (cytosol)
   Genes: SM_b21300 or SMc02333

85. Aldehyde dehydrogenase (acetaldehyde, NAD), EC 1.2.1.3, 1.2.1.5
   Acetaldehyde + H2O + Nicotinamide adenine dinucleotide → Acetate + 2 H+ + Nicotinamide adenine dinucleotide - reduced  (cytosol)
   Genes: SM_b20891 or SM_b21301 or SM_b21539 or SMa0796 or SMa1415 or SMa1731 or SMa1844 or SMa2213 or SMc00094 or SMc01588 or SMc01971 or SMc02689 or SMc04397

86. Aldehyde dehydrogenase (acetaldehyde, NADP), EC 1.2.1.-, 1.2.1.4, 1.2.1.5
   Acetaldehyde + H2O + Nicotinamide adenine dinucleotide phosphate → Acetate + 2 H+ + Nicotinamide adenine dinucleotide phosphate - reduced  (cytosol)
   Genes: SM_b20073 or SM_b21301 or SMa0796 or SMa1731 or SMa1844 or SMc00094 or SMc00733 or SMc01588 or SMc02689

87. Phosphopentomutase 2 (deoxyribose), EC 5.4.2.7
   2-Deoxy-D-ribose 1-phosphate ⇌ 2-Deoxy-D-ribose 5-phosphate  (cytosol)
   Genes: SMc04119

88. D(-)-tartrate dehydratase, EC 4.2.1.81
   D-tartrate → H2O + Oxaloacetate  (cytosol)
   Genes: SM_b20939

89. D-fructose 1-phosphate phosphatase
   D-Fructose 1-phosphate + H2O → D-Fructose + Phosphate  (cytosol)
   Genes: SM_b21214 or SMc04299

90. L-fucose isomerase, EC 5.3.1.3
   L-Fucose ⇌ L-fuculose  (cytosol)

91. L-fuculokinase, EC 2.7.1.51
   ATP + L-fuculose → ADP + L-Fuculose 1-phosphate + H+  (cytosol)
   Genes: SM_b20489 or SMc03003

92. Beta-fructofuranosidase, EC 3.2.1.26
   H2O + Sucrose 6-phosphate → D-Fructose + D-Glucose 6-phosphate  (cytosol)

93. Fructoselysine Kinase
   ATP + Fructoselysine → ADP + Fructoselysine Phosphate + H+  (cytosol)
   Genes: SMc03138

94. Glycerol-2-phosphate phosphatase, EC 3.1.3.19
   Glycerol 2-phosphate + H2O → Glycerol + Phosphate  (cytosol)
   Genes: SMc03994

95. Galactarate dehydratase, EC 4.2.1.42
   D-Galactarate → 5-Dehydro-4-deoxy-D-glucarate + H2O  (cytosol)
   Genes: SM_b21107

96. Galactonate dehydratase, EC 4.2.1.140, 4.2.1.6
   D-Galactonate → 2-Dehydro-3-deoxy-D-galactonate + H2O  (cytosol)
   Genes: SM_b20510

97. 2-dehydro-3-deoxygalactonokinase, EC 2.7.1.178, 2.7.1.58
   2-Dehydro-3-deoxy-D-galactonate + ATP → 2-Dehydro-3-deoxy-D-galactonate 6-phosphate + ADP + H+  (cytosol)
   Genes: SMc00881

98. A-galactosidase (melibiose), EC 3.2.1.22
   H2O + Melibiose → D-Galactose + D-Glucose  (cytosol)
   Genes: SM_b21643 or SM_b21648

99. Glucarate dehydratase, EC 4.2.1.40
   D-Glucarate → 5-Dehydro-4-deoxy-D-glucarate + H2O  (cytosol)
   Genes: SMa0056

100. Galactitol-1-phosphate dehydrogenase, EC 1.1.1.251
   Galactitol 1-phosphate + Nicotinamide adenine dinucleotide ⇌ H+ + Nicotinamide adenine dinucleotide - reduced + D-Tagatose 6-phosphate  (cytosol)
   Genes: SM_b20853 or SMa1417

101. Glucuronate isomerase (D-glucuronate), EC 5.3.1.12
   D-Glucuronate ⇌ D-Fructuronate  (cytosol)
   Genes: SM_b21354

102. Mannonate oxidoreductase, EC 1.1.1.57
   D-Mannonate + Nicotinamide adenine dinucleotide ⇌ D-Fructuronate + H+ + Nicotinamide adenine dinucleotide - reduced  (cytosol)
   Genes: SM_b20749

103. Glucuronate isomerase (D-galacturonate), EC 5.3.1.12
   D-Galacturonate ⇌ D-Tagaturonate  (cytosol)
   Genes: SM_b21354

104. Tagaturonate reductase, EC 1.1.1.58
   D-Altronate + Nicotinamide adenine dinucleotide ⇌ H+ + Nicotinamide adenine dinucleotide - reduced + D-Tagaturonate  (cytosol)

105. 3-phosphohydroxypyruvate phosphatase
   3-Phosphohydroxypyruvate + H2O → Hydroxypyruvate + Phosphate  (cytosol)
   Genes: SMc02701

106. Hydroxypyruvate isomerase, EC 5.3.1.22
   Hydroxypyruvate ⇌ 2-Hydroxy-3-oxopropanoate  (cytosol)
   Genes: SM_b20680

107. Tartronate semialdehyde reductase, EC 1.1.1.60
   2-Hydroxy-3-oxopropanoate + H+ + Nicotinamide adenine dinucleotide - reduced ⇌ (R)-Glycerate + Nicotinamide adenine dinucleotide  (cytosol)
   Genes: SM_b20679 or SMa0237 or SMa0516

108. Hydroxypyruvate reductase (NADH), EC 1.1.1.26, 1.1.1.29, 1.1.1.81
   H+ + Hydroxypyruvate + Nicotinamide adenine dinucleotide - reduced → (R)-Glycerate + Nicotinamide adenine dinucleotide  (cytosol)
   Genes: SMa1838 or SMa2137 or SMc00641 or SMc01943 or SMc02045

109. Hydroxypyruvate reductase (NADPH), EC 1.1.1.79, 1.1.1.81
   H+ + Hydroxypyruvate + Nicotinamide adenine dinucleotide phosphate - reduced → (R)-Glycerate + Nicotinamide adenine dinucleotide phosphate  (cytosol)
   Genes: SM_b20678 or SMa1838 or SMa2137 or SMc00641 or SMc01943

110. Ketoinositol reductase
   2-Inosose + H+ + Nicotinamide adenine dinucleotide phosphate - reduced → Myo-Inositol + Nicotinamide adenine dinucleotide phosphate  (cytosol)
   Genes: SM_b20899 or SMc01163

111. B-galactosidase, EC 3.2.1.108, 3.2.1.23
   H2O + Lactose → D-Galactose + D-Glucose  (cytosol)
   Genes: SM_b20966

112. B-galactosidase, EC 3.2.1.108, 3.2.1.23
   H2O + Lactose → D-Galactose + D-Glucose  (periplasm)

113. Malate decarboxylating oxidoreductase (decarboxylating), EC 1.1.1.83
   D-Malate + Nicotinamide adenine dinucleotide → CO2 + Nicotinamide adenine dinucleotide - reduced + Pyruvate  (cytosol)
   Genes: SMa1846

114. 2-O-alpha-mannosyl-6-phosphate-D-glycerate hydrolase, EC 3.2.1.170
   H2O + 2(alpha-D-Mannosyl-6-phosphate)-D-glycerate → (R)-Glycerate + D-Mannose 6-phosphate  (cytosol)

115. Mannose 6-phosphate phosphatase
   H2O + D-Mannose 6-phosphate → D-Mannose + Phosphate  (cytosol)
   Genes: SMc04299

116. Hexokinase (D-mannose:ATP), EC 2.7.1.1, 2.7.1.7
   ATP + D-Mannose → ADP + H+ + D-Mannose 6-phosphate  (cytosol)
   Genes: SMc02880

117. Phosphomannomutase, EC 5.4.2.8
   D-Mannose 1-phosphate ⇌ D-Mannose 6-phosphate  (cytosol)
   Genes: SM_b21081

118. 3-Methylbutanoyl-CoA:(acceptor) 2,3-oxidoreductase, EC 1.3.8.4, 1.3.8.7, 1.3.99.10
   Flavin adenine dinucleotide oxidized + Isovaleryl-CoA ⇌ 3-Methylbut-2-enoyl-CoA + Flavin adenine dinucleotide reduced  (cytosol)
   Genes: SM_b21121

119. 2-methylcitrate dehydratase, EC 4.2.1.79
   2-Methylcitrate → Cis-2-Methylaconitate + H2O  (cytosol)

120. 2-methylisocitrate dehydratase, EC 4.2.1.99
   Cis-2-Methylaconitate + H2O ⇌ Methylisocitrate  (cytosol)
   Genes: SMc03846

121. Maltodextrin glucosidase (maltoheptaose), EC 3.2.1.20
   H2O + Maltoheptaose → D-Glucose + Maltohexaose  (cytosol)
   Genes: SMc03064

122. Maltodextrin glucosidase (maltohexaose), EC 3.2.1.20
   H2O + Maltohexaose → D-Glucose + Maltopentaose  (cytosol)
   Genes: SMc03064

123. Maltodextrin glucosidase (maltopentaose), EC 3.2.1.20, 3.2.1.74
   H2O + Maltopentaose → D-Glucose + Maltotetraose  (cytosol)
   Genes: SMc03064

124. Maltodextrin glucosidase (maltotetraose)
   H2O + Maltotetraose → D-Glucose + Maltotriose  (cytosol)
   Genes: SMc03064

125. Maltodextrin glucosidase (maltotriose), EC 3.2.1.20
   H2O + Maltotriose → D-Glucose + Maltose  (cytosol)
   Genes: SMc03064

126. Maltooligosyltrehalose synthase (maltotetraose)
   Maltotetraose → Maltosyltrehalose  (cytosol)
   Genes: SM_b20574

127. Maltooligosyltrehalose trehalohydrolase (maltosyltrehalose)
   H2O + Maltosyltrehalose → Maltose + Trehalose  (cytosol)
   Genes: SM_b21447

128. Maltooligosyltrehalose synthase (maltopentaose)
   Maltopentaose → Maltotriosyltrehalose  (cytosol)
   Genes: SM_b20574

129. Maltooligosyltrehalose trehalohydrolase (maltotriosyltrehalose)
   H2O + Maltotriosyltrehalose → Maltotriose + Trehalose  (cytosol)

130. Maltooligosyltrehalose synthase (maltohexaose)
   Maltohexaose → Maltotetraosyltrehalose  (cytosol)
   Genes: SM_b20574

131. Maltooligosyltrehalose trehalohydrolase (maltotetraosyltrehalose)
   H2O + Maltotetraosyltrehalose → Maltotetraose + Trehalose  (cytosol)

132. Methylmalonyl-CoA mutase
   Succinyl-CoA → (S)-Methylmalonyl-CoA  (cytosol)
   Genes: SM_b20757

133. Methylmalonyl-CoA decarboxylase, EC 4.1.1.41, 4.1.1.9
   H+ + (S)-Methylmalonyl-CoA → CO2 + Propanoyl-CoA  (cytosol)

134. Methylmalonyl-CoA epimerase, EC 5.1.99.1
   (R)-Methylmalonyl-CoA ⇌ (S)-Methylmalonyl-CoA  (cytosol)
   Genes: SM_b21013

135. Methylmalonyl-CoA mutase, EC 5.4.99.2
   Succinyl-CoA → (R)-Methylmalonyl-CoA  (cytosol)
   Genes: SM_b20757

136. D-mannonate hydrolyase, EC 4.2.1.8
   D-Mannonate → 2-Dehydro-3-deoxy-D-gluconate + H2O  (cytosol)
   Genes: SM_b20446

137. Maltooligosyltrehalose synthase (maltoheptaose)
   Maltoheptaose → Maltopentaosyltrehalose  (cytosol)
   Genes: SM_b20574

138. Maltooligosyltrehalose trehalohydrolase (maltopentaosyltrehalose)
   H2O + Maltopentaosyltrehalose → Maltopentaose + Trehalose  (cytosol)

139. 2-oxopent-4-enoate hydratase, EC 4.2.1.80
   H2O + 2-Oxopent-4-enoate → 4-Hydroxy-2-oxopentanoate  (cytosol)

140. 4-hydroxy-2-oxopentanoate aldolase, EC 4.1.2.n4, 4.1.3.39
   4-Hydroxy-2-oxopentanoate → Acetaldehyde + Pyruvate  (cytosol)

141. Ring 1,2-phenylacetyl-CoA epoxidase (NADPH)
   H+ + Nicotinamide adenine dinucleotide phosphate - reduced + O2 + Phenylacetyl-CoA → H2O + Nicotinamide adenine dinucleotide phosphate + Ring 1,2-epoxyphenylacetyl-CoA  (cytosol)
   Genes: (SM_b21638 and SM_b21639) or (SM_b21636 and SM_b21637 and SM_b21638 and SM_b21639 and SM_b21640)

142. Ring 1,2-epoxyphenylacetyl-CoA isomerase (oxepin-CoA forming)
   Ring 1,2-epoxyphenylacetyl-CoA ⇌ 2-oxepin-2(3H)-ylideneacetyl-CoA  (cytosol)
   Genes: SM_b21633

143. Oxepin-CoA hydrolase/ 3-oxo-5,6-dehydrosuberyl-CoA semialdehyde dehydrogenase (NADP+)
   2-oxepin-2(3H)-ylideneacetyl-CoA + 2 H2O + Nicotinamide adenine dinucleotide phosphate → 3-oxo-5,6-dehydrosuberyl-CoA + 2 H+ + Nicotinamide adenine dinucleotide phosphate - reduced  (cytosol)
   Genes: SM_b21635

144. 3-oxo-5,6-dehydrosuberyl-CoA thiolase, EC 2.3.1.223
   3-oxo-5,6-dehydrosuberyl-CoA + Coenzyme A → 2,3-dehydroadipyl-CoA + Acetyl-CoA  (cytosol)
   Genes: SM_b20589 and SM_b21633

145. 2,3-dehydroadipyl-CoA hydratase, EC 4.2.1.17
   2,3-dehydroadipyl-CoA + H2O ⇌ (3S)-3-Hydroxyadipyl-CoA  (cytosol)
   Genes: SMc01806 or SMc04398

146. Acetyl-CoA:acetoacetyl-CoA transferase, EC 2.8.3.8, 2.8.3.9
   Acetoacetate + Acetyl-CoA → Acetoacetyl-CoA + Acetate  (cytosol)
   Genes: SMc04399

147. Acetyl-CoA:hexanoate-CoA transferase, EC 2.8.3.8
   Acetyl-CoA + Hexanoate (n-C6:0) → Acetate + Hexanoyl-CoA (n-C6:0CoA)  (cytosol)

148. Phosphoglycolate phosphatase, EC 3.1.3.18
   2-Phosphoglycolate + H2O → Glycolate + Phosphate  (cytosol)
   Genes: SMc00151 or SMc01276

149. Glycolate oxidase
   Glycolate + Ubiquinone-8 → Glyoxylate + Ubiquinol-8  (cytosol)
   Genes: SM_b21415 or (SMc00832 and SMc00926)

150. Glycine transaminase, EC 2.6.1.4, 2.6.1.44
   L-Glutamate + Glyoxylate → 2-Oxoglutarate + Glycine  (cytosol)
   Genes: SMa2139

151. Glycolate oxidase
   Glycolate + Menaquinone 8 → Glyoxylate + Menaquinol 8  (cytosol)
   Genes: SM_b21415 or (SMc00832 and SMc00926)

152. Glycolate oxidase
   2-Demethylmenaquinone 8 + Glycolate → 2-Demethylmenaquinol 8 + Glyoxylate  (cytosol)
   Genes: SM_b21415 or (SMc00832 and SMc00926)

153. Ribose 1-phosphokinase
   ATP + Alpha-D-Ribose 1-phosphate → ADP + H+ + D-Ribose 1,5-bisphosphate  (cytosol)

154. Ribose-1,5-bisphosphokinase, EC 2.7.4.23
   ATP + D-Ribose 1,5-bisphosphate → ADP + 5-Phospho-alpha-D-ribose 1-diphosphate  (cytosol)
   Genes: SM_b21170

155. L-rhamnose isomerase, EC 5.3.1.14
   L-Rhamnose ⇌ L-Rhamnulose  (cytosol)
   Genes: SMc02321

156. Rhamnulokinase, EC 2.7.1.5
   ATP + L-Rhamnulose → ADP + H+ + L-Rhamnulose 1-phosphate  (cytosol)

157. Ribulose-5-Phosphate Phosphatase
   H2O + D-Ribulose 5-phosphate → Phosphate + D-Ribulose  (cytosol)
   Genes: SM_b21214

158. Sucrose hydrolyzing enzyme, EC 2.4.1.10, 2.4.1.4, 2.4.1.9, 3.2.1.10, 3.2.1.20, 3.2.1.26, 3.2.1.48
   H2O + Sucrose → D-Fructose + D-Glucose  (cytosol)
   Genes: SMc03064

159. UDPglucose 4-epimerase, EC 5.1.3.2
   UDPglucose ⇌ UDPgalactose  (cytosol)
   Genes: SM_b20244 or SM_b20245 or SM_b20459 or SM_b20942 or SM_b21052 or SM_b21228 or SM_b21232 or SMa0241 or SMc02252 or SMc03963

160. Uridine hydrolase, EC 3.2.2.3
   H2O + Uridine → D-Ribose + Uracil  (cytosol)
   Genes: SM_b21277 or SMc01105 or SMc03175

161. Acyl-CoA dehydrogenase (pentanoyl-CoA)
   Flavin adenine dinucleotide oxidized + Pentanoyl-CoA ⇌ Flavin adenine dinucleotide reduced + Pent-2-enoyl-CoA  (cytosol)
   Genes: SMa1400

162. Xylose isomerase, EC 5.3.1.5
   D-Xylose ⇌ D-Xylulose  (cytosol)
   Genes: SMc03163

163. Xylulokinase, EC 2.7.1.17
   ATP + D-Xylulose → ADP + H+ + D-Xylulose 5-phosphate  (cytosol)
   Genes: SMc02335 or SMc02341 or SMc03164

164. L-xylulokinase, EC 2.7.1.53
   ATP + L-Xylulose → ADP + H+ + L-Xylulose 5-phosphate  (cytosol)
   Genes: SM_b20497

165. Gamma-glutamyl-gamma aminobutyric acid dehydrogenase, EC 1.2.1.-
   Gamma-glutamyl-gamma-butyraldehyde + H2O + Nicotinamide adenine dinucleotide phosphate ⇌ Gamma-glutamyl-gamma aminobutyric acid + 2 H+ + Nicotinamide adenine dinucleotide phosphate - reduced  (cytosol)
   Genes: SMa1844 or SMc04397

166. Gamma-glutamyl-gamma-aminobutyric acid hydrolase, EC 3.5.1.94
   Gamma-glutamyl-gamma aminobutyric acid + H2O → 4-Aminobutanoate + L-Glutamate  (cytosol)
   Genes: SMc03943

167. Gamma glutamyl putrescine synthase, EC 6.3.1.11
   ATP + L-Glutamate + Putrescine → ADP + Gamma-glutamyl-putrescine + H+ + Phosphate  (cytosol)
   Genes: SMc00762 or SMc01973

168. Gamma glutamyl putrescine oxidase
   Gamma-glutamyl-putrescine + H2O + O2 → Gamma-glutamyl-gamma-butyraldehyde + Hydrogen peroxide + Ammonium  (cytosol)
   Genes: SMa1593 or SMc00761 or SMc01972

Boundary reactions, extracellular space, both ways: (S)-Propane-1,2-diol.

Genes: SMa2137, SMc01943, SMc00433, SM_b20692, SMa0513, SM_b21348, SM_b21463, SMc04399, SMc04093, SMc02874, SM_b20299, SM_b21277, SMc01105, SMc03175, SMa0380, SMc02878, SMc01270, SM_b20170, SM_b20891, SMa1296, SMc01582, SMc02689, SMc03929, SMa1415, SMa2213, SMc00094, SMc04397, SM_b21301, SM_b21539, SMa0796, SMa1731, SMa1844, SMc01588, SMc01971, SM_b20073, SMc00733, SMc03817, SMc01613, SM_b20684, SMc01820, SMc02776, SM_b21222, SMc02172, SMa1670, SMc02332, SM_b20389, SM_b20610, SM_b21200, SMa1548, SMc00038, SMc02147, SMc03141, SMc00432, SMc01165, SMc00881, SM_b21374, SMc01531, SMc00882, SMc01806, SMc04398, SM_b20314, SM_b20307, SM_b20312, SMc02437, SM_b20313, SMc02754, SMc02778, SMa1410, SMc00101, SM_b21462, SM_b21300, SMc02333, SM_b20939, SM_b21214, SMc04299, SM_b20489, SMc03003, SM_b20666, SMa1976, SMc01621, SMc03139, SMc03138, SMc03994, SMc03229, SMc01617, SM_b21107, SM_b20510, SM_b21643, SM_b21648, SMc03943, SMa1593, SMc00761, SMc01972, SMc00762, SMc01973, SMa0056, SM_b20853, SMa1417, SMc02038, SM_b21415, SMc00832, SMc00926, SM_b21009, SMa2139, SM_b21119, SMa0514, SMc00079, SM_b21354, SMc02880, SMc02164, SMc03109, SM_b20680, SMc02701, SMa1838, SMc00641, SMc02045, SM_b20678, SMa0512, SM_b20899, SMc01163, SM_b20966, SMa0263, SMa1846, SM_b21082, SM_b21581, SM_b20749, SM_b21121, SMc00768, SMc01727, SMc02687, SMc03846, SMc03064, SM_b21013, SM_b20757, SM_b20446, SM_b21447, SM_b20574, SM_b20099, SM_b21635, SM_b20589, SM_b21633, SM_b21638, SM_b21639, SM_b21636, SM_b21637, SM_b21640, SMc00151, SMc01276, SM_b20747, SM_b21081, SMc03925, SM_b21184, SMc04119, SM_b21532, SMc00169, SM_b21170, SMc01103, SM_b20852, SMc02321, SMc02322, SM_b21373, SMc01532, SMa0233, SM_b20679, SMa0237, SMa0516, SM_b20244, SM_b20245, SM_b20459, SM_b20942, SM_b21052, SM_b21228, SM_b21232, SMa0241, SMc02252, SMc03963, SMa1400, SMc03163, SMc02335, SMc02341, SMc03164, SM_b20497